One subsystem of iYali4_cobra (edkerk/YarrowiaLipolytica-GEM), a genome-scale metabolic model of Yarrowia lipolytica CLIB122: 41 reactions and 18 genes.

reaction | equation | compartment | EC | gene rule | PMID
acyl-CoA:sterol acyltransferase (oleoyl-CoA:episterol), ER membrane | oleoyl-CoA + episterol <=> CoA + episteryl oleate | endoplasmic reticulum membrane | 2.3.1.26 | YALI0F06578g | -
acyl-CoA:sterol acyltransferase (oleoyl-CoA:ergosterol), ER membrane | oleoyl-CoA + ergosterol <=> CoA + ergosteryl oleate | endoplasmic reticulum membrane | 2.3.1.26 | YALI0F06578g | -
acyl-CoA:sterol acyltransferase (oleoyl-CoA:fecosterol), ER membrane | oleoyl-CoA + fecosterol <=> CoA + fecosteryl oleate | endoplasmic reticulum membrane | 2.3.1.26 | YALI0F06578g | -
acyl-CoA:sterol acyltransferase (oleoyl-CoA:lanosterol), ER membrane | oleoyl-CoA + lanosterol <=> CoA + lanosteryl oleate | endoplasmic reticulum membrane | 2.3.1.26 | YALI0F06578g | -
acyl-CoA:sterol acyltransferase (oleoyl-CoA:zymosterol), ER membrane | oleoyl-CoA + zymosterol <=> CoA + zymosteryl oleate | endoplasmic reticulum membrane | 2.3.1.26 | YALI0F06578g | -
acyl-CoA:sterol acyltransferase (palmitoleoyl-CoA:episterol), ER membrane | episterol + palmitoleoyl-CoA <=> CoA + episteryl palmitoleate | endoplasmic reticulum membrane | 2.3.1.26 | YALI0F06578g | -
acyl-CoA:sterol acyltransferase (palmitoleoyl-CoA:ergosterol), ER membrane | ergosterol + palmitoleoyl-CoA <=> CoA + ergosteryl palmitoleate | endoplasmic reticulum membrane | 2.3.1.26 | YALI0F06578g | -
acyl-CoA:sterol acyltransferase (palmitoleoyl-CoA:fecosterol), ER membrane | fecosterol + palmitoleoyl-CoA <=> CoA + fecosteryl palmitoleate | endoplasmic reticulum membrane | 2.3.1.26 | YALI0F06578g | -
acyl-CoA:sterol acyltransferase (palmitoleoyl-CoA:lanosterol), ER membrane | lanosterol + palmitoleoyl-CoA <=> CoA + lanosteryl palmitoleate | endoplasmic reticulum membrane | 2.3.1.26 | YALI0F06578g | -
acyl-CoA:sterol acyltransferase (palmitoleoyl-CoA:zymosterol), ER membrane | zymosterol + palmitoleoyl-CoA <=> CoA + zymosteryl palmitoleate | endoplasmic reticulum membrane | 2.3.1.26 | YALI0F06578g | -
C-s24 sterol reductase | H+ + NADPH + ergosta-5,7,22,24(28)-tetraen-3beta-ol => NADP(+) + ergosterol | endoplasmic reticulum | 1.3.1.71 | YALI0D19206g | -
lanosterol synthase | (S)-2,3-epoxysqualene => lanosterol | cytoplasm | 5.4.99.7 | YALI0F04378g | -
cytochrome P450 lanosterol 14-alpha-demethylase (NADP) | 2 H+ + 3 NADPH + 3 oxygen + lanosterol => 4 H2O + formate + 3 NADP(+) + 4,4-dimethyl-5alpha-cholesta-8,14,24-trien-3beta-ol | cytoplasm | 1.14.13.70 | YALI0D04422g and YALI0B05126g | -
C-14 sterol reductase | H+ + NADPH + 4,4-dimethyl-5alpha-cholesta-8,14,24-trien-3beta-ol => NADP(+) + 14-demethyllanosterol | cytoplasm | 1.3.1.70 | YALI0B23298g | -
C-4 sterol methyl oxidase (4,4-dimethylzymosterol) | 3 H+ + 3 NADPH + 3 oxygen + 14-demethyllanosterol => 4 H2O + 3 NADP(+) + 4beta-methylzymosterol-4alpha-carboxylic acid | cytoplasm | 1.14.13.72 | YALI0F11297g | -
C-3 sterol dehydrogenase (4-methylzymosterol) | NAD + 4beta-methylzymosterol-4alpha-carboxylic acid => H+ + CO2 + NADH + 3-dehydro-4-methylzymosterol | cytoplasm | 1.1.1.170 | YALI0C22165g | -
C-3 sterol keto reductase (4-methylzymosterol) | H+ + NADPH + 3-dehydro-4-methylzymosterol => NADP(+) + 4alpha-methylzymosterol | cytoplasm | 1.1.1.270 | YALI0B17644g | -
C-4 methyl sterol oxidase | H+ + NADPH + oxygen + 4alpha-methylzymosterol => H2O + NADP(+) + zymosterol intermediate 1a | cytoplasm | 1.14.13.72 | YALI0F11297g | -
C-4 methyl sterol oxidase | H+ + NADPH + oxygen + zymosterol intermediate 1a => 2 H2O + NADP(+) + zymosterol intermediate 1b | cytoplasm | 1.14.13.72 | YALI0F11297g | -
C-4 methyl sterol oxidase | H+ + NADPH + oxygen + zymosterol intermediate 1b => H2O + NADP(+) + zymosterol intermediate 1c | cytoplasm | 1.14.13.72 | YALI0F11297g | -
C-3 sterol dehydrogenase | NADP(+) + zymosterol intermediate 1c => H+ + NADPH + CO2 + zymosterol intermediate 2 | cytoplasm | 1.1.1.170 | YALI0C22165g | -
C-3 sterol keto reductase (zymosterol) | H+ + NADPH + zymosterol intermediate 2 => NADP(+) + zymosterol | cytoplasm | 1.1.1.270 | YALI0B17644g | -
S-adenosyl-methionine delta-24-sterol-c-methyltransferase | S-adenosyl-L-methionine + zymosterol => H+ + S-adenosyl-L-homocysteine + fecosterol | cytoplasm | 2.1.1.41 | YALI0F08701g | -
C-8 sterol isomerase | fecosterol => episterol | cytoplasm | 5.-.-.- | YALI0B17204g or YALI0E32065g | -
C-5 sterol desaturase | H+ + NADPH + oxygen + episterol => 2 H2O + NADP(+) + ergosta-5,7,24(28)-trien-3beta-ol | cytoplasm | 1.14.21.6 | YALI0D20878g | -
C-22 sterol desaturase (NADP) | H+ + NADPH + oxygen + ergosta-5,7,24(28)-trien-3beta-ol => 2 H2O + NADP(+) + ergosta-5,7,22,24(28)-tetraen-3beta-ol | cytoplasm | - | YALI0A18062g | -
squalene epoxidase (NAD) | H+ + oxygen + NADH + squalene => H2O + (S)-2,3-epoxysqualene + NAD | endoplasmic reticulum | 1.14.13.132 | YALI0E15730g | -
squalene epoxidase (NADP) | H+ + NADPH + oxygen + squalene => NADP(+) + H2O + (S)-2,3-epoxysqualene | endoplasmic reticulum | 1.14.13.132 | YALI0E15730g | -
squalene synthase | H+ + NADPH + 2 farnesyl diphosphate => NADP(+) + 2 diphosphate + squalene | cytoplasm | 2.5.1.21 | YALI0A10076g | -
ergosteryl ester hydrolase (16:1), lipid particle | ergosteryl palmitoleate + H2O => ergosterol + H+ + palmitoleate | lipid particle | - | YALI0E32035g or YALI0E00528g | -
ergosteryl ester hydrolase (18:1), lipid particle | H2O + ergosteryl oleate => ergosterol + H+ + oleate | lipid particle | - | YALI0E32035g or YALI0E00528g | -
episteryl ester hydrolase (16:1), lipid particle | H2O + episteryl palmitoleate => H+ + palmitoleate + episterol | lipid particle | - | YALI0E00528g | -
episteryl ester hydrolase (18:1), lipid particle | H2O + episteryl oleate => H+ + oleate + episterol | lipid particle | - | YALI0E00528g | -
fecosteryl ester hydrolase (16:1), lipid particle | H2O + fecosteryl palmitoleate => H+ + palmitoleate + fecosterol | lipid particle | - | YALI0E00528g | -
fecosteryl ester hydrolase (18:1), lipid particle | H2O + fecosteryl oleate => H+ + oleate + fecosterol | lipid particle | - | YALI0E00528g | -
lanosteryl ester hydrolase (16:1), lipid particle | H2O + lanosteryl palmitoleate => H+ + palmitoleate + lanosterol | lipid particle | - | YALI0E00528g | -
lanosteryl ester hydrolase (18:1), lipid particle | H2O + lanosteryl oleate => H+ + oleate + lanosterol | lipid particle | - | YALI0E00528g | -
zymosteryl ester hydrolase (16:1), lipid particle | H2O + zymosteryl palmitoleate => H+ + palmitoleate + zymosterol | lipid particle | - | YALI0E00528g | -
zymosteryl ester hydrolase (18:1), lipid particle | H2O + zymosteryl oleate => H+ + oleate + zymosterol | lipid particle | - | YALI0E00528g | -
zymosteryl ester hydrolase (16:1), cell envelope | H2O + zymosteryl palmitoleate => H+ + zymosterol + palmitoleate | cell envelope | - | YALI0E00528g | -
zymosteryl ester hydrolase (18:1), cell envelope | H2O + zymosteryl oleate => H+ + zymosterol + oleate | cell envelope | - | YALI0E00528g | -

Genes: YALI0F06578g, YALI0B23298g, YALI0A18062g, YALI0C22165g, YALI0B17644g, YALI0F11297g, YALI0D20878g, YALI0B17204g, YALI0E32065g, YALI0D19206g, YALI0D04422g, YALI0B05126g, YALI0F04378g, YALI0F08701g, YALI0E15730g, YALI0A10076g, YALI0E32035g, YALI0E00528g

Subsystem: Steroid biosynthesis